# Biosynthesis of secondary metabolites - Fructilactobacillus fructivorans
KEGG pathway lfv01110
Organism: Fructilactobacillus fructivorans (Prokaryotes > Bacteria > Bacilli > Fructilactobacillus)
Derived from the reference map by orthology, which does not show that the pathway is active here.
Class: Pathway map

C10-C20 isoprenoid biosynthesis, bacteria (module M00364, complete in this genome)
1. Dimethylallyl diphosphate + Isopentenyl diphosphate <=> Geranyl diphosphate. Dimethylallyl diphosphate + Isopentenyl diphosphate <=> Diphosphate + Geranyl diphosphate (R01658, EC 2.5.1.1). Catalysed by geranylgeranyl diphosphate synthase, type II: LF543_03065.
2. Geranyl diphosphate + Isopentenyl diphosphate <=> trans,trans-Farnesyl diphosphate. Geranyl diphosphate + Isopentenyl diphosphate <=> Diphosphate + trans,trans-Farnesyl diphosphate (R02003, EC 2.5.1.10). Catalysed by geranylgeranyl diphosphate synthase, type II: LF543_03065.
3. trans,trans-Farnesyl diphosphate + Isopentenyl diphosphate <=> Geranylgeranyl diphosphate. trans,trans-Farnesyl diphosphate + Isopentenyl diphosphate <=> Diphosphate + Geranylgeranyl diphosphate (R02061, EC 2.5.1.29). Catalysed by geranylgeranyl diphosphate synthase, type II: LF543_03065.

Lysine biosynthesis, DAP aminotransferase pathway, aspartate => lysine (module M00527, partly present)
1. L-Aspartate <=> 4-Phospho-L-aspartate. ATP + L-Aspartate <=> ADP + 4-Phospho-L-aspartate (R00480, EC 2.7.2.4). Catalysed by aspartate kinase: LF543_01715.
2. 4-Phospho-L-aspartate <=> L-Aspartate 4-semialdehyde. L-Aspartate 4-semialdehyde + Orthophosphate + NADP+ <=> 4-Phospho-L-aspartate + NADPH + H+ (R02291, EC 1.2.1.11). Catalysed by aspartate-semialdehyde dehydrogenase: LF543_01745.
3. L-Aspartate 4-semialdehyde <=> (2S,4S)-4-Hydroxy-2,3,4,5-tetrahydrodipicolinate. L-Aspartate 4-semialdehyde + Pyruvate <=> (2S,4S)-4-Hydroxy-2,3,4,5-tetrahydrodipicolinate + H2O (R10147, EC 4.3.3.7). Catalysed by 4-hydroxy-tetrahydrodipicolinate synthase: dapA (LF543_01735).
4. (2S,4S)-4-Hydroxy-2,3,4,5-tetrahydrodipicolinate <=> 2,3,4,5-Tetrahydrodipicolinate. 2,3,4,5-Tetrahydrodipicolinate + NAD+ + H2O <=> (2S,4S)-4-Hydroxy-2,3,4,5-tetrahydrodipicolinate + NADH + H+ (R04198, EC 1.17.1.8). Catalysed by 4-hydroxy-tetrahydrodipicolinate reductase: LF543_01740. Alternatively: 2,3,4,5-Tetrahydrodipicolinate + NADP+ + H2O <=> (2S,4S)-4-Hydroxy-2,3,4,5-tetrahydrodipicolinate + NADPH + H+ (R04199, EC 1.17.1.8). Catalysed by 4-hydroxy-tetrahydrodipicolinate reductase: LF543_01740.
5. 2,3,4,5-Tetrahydrodipicolinate <=> LL-2,6-Diaminoheptanedioate. Reaction R07613. No gene is listed for this step.
6. LL-2,6-Diaminoheptanedioate <=> meso-2,6-Diaminoheptanedioate (R02735, EC 5.1.1.7). Catalysed by diaminopimelate epimerase: LF543_01710.
7. meso-2,6-Diaminoheptanedioate <=> L-Lysine. meso-2,6-Diaminoheptanedioate <=> L-Lysine + CO2 (R00451, EC 4.1.1.20). Catalysed by diaminopimelate decarboxylase: lysA (LF543_01720).

C5 isoprenoid biosynthesis, mevalonate pathway (module M00095, partly present)
1. Acetyl-CoA <=> Acetoacetyl-CoA. 2 Acetyl-CoA <=> CoA + Acetoacetyl-CoA (R00238, EC 2.3.1.9). Catalysed by acetyl-CoA C-acetyltransferase: LF543_06525.
2. Acetoacetyl-CoA + Acetyl-CoA <=> (S)-3-Hydroxy-3-methylglutaryl-CoA. (S)-3-Hydroxy-3-methylglutaryl-CoA + CoA <=> Acetyl-CoA + H2O + Acetoacetyl-CoA (R01978, EC 2.3.3.10). Catalysed by hydroxymethylglutaryl-CoA synthase: LF543_03905.
3. (S)-3-Hydroxy-3-methylglutaryl-CoA <=> (R)-Mevalonate. Reaction R02082. No gene is listed for this step.
4. (R)-Mevalonate <=> (R)-5-Phosphomevalonate. ATP + (R)-Mevalonate <=> ADP + (R)-5-Phosphomevalonate (R02245, EC 2.7.1.36). Catalysed by mevalonate kinase: mvk (LF543_03240).
5. (R)-5-Phosphomevalonate <=> (R)-5-Diphosphomevalonate. ATP + (R)-5-Phosphomevalonate <=> ADP + (R)-5-Diphosphomevalonate (R03245, EC 2.7.4.2). Catalysed by phosphomevalonate kinase: LF543_03230.
6. (R)-5-Diphosphomevalonate <=> Isopentenyl diphosphate. ATP + (R)-5-Diphosphomevalonate <=> ADP + Orthophosphate + Isopentenyl diphosphate + CO2 (R01121, EC 4.1.1.33). Catalysed by diphosphomevalonate decarboxylase: mvaD (LF543_03235).
7. Isopentenyl diphosphate <=> Dimethylallyl diphosphate (R01123, EC 5.3.3.2). Catalysed by isopentenyl-diphosphate Delta-isomerase: LF543_03225.

Ornithine-ammonia cycle (module M00978, partly present)
1. Ammonia <=> L-Glutamine. ATP + L-Glutamate + Ammonia <=> ADP + Orthophosphate + L-Glutamine (R00253, EC 6.3.1.2). Catalysed by glutamine synthetase: glnA (LF543_05580).
2. L-Glutamine <=> Carbamoyl phosphate. 2 ATP + L-Glutamine + HCO3- + H2O <=> 2 ADP + Orthophosphate + L-Glutamate + Carbamoyl phosphate (R00575, EC 6.3.5.5). Catalysed by carbamoyl-phosphate synthase large subunit: LF543_03330; carbamoyl-phosphate synthase small subunit: LF543_03325.
3. Carbamoyl phosphate <=> L-Citrulline. Carbamoyl phosphate + L-Ornithine <=> Orthophosphate + L-Citrulline (R01398, EC 2.1.3.3). Catalysed by ornithine carbamoyltransferase: argF (LF543_00145).
4. L-Citrulline <=> N-(L-Arginino)succinate. ATP + L-Citrulline + L-Aspartate <=> AMP + Diphosphate + N-(L-Arginino)succinate (R01954, EC 6.3.4.5). Catalysed by argininosuccinate synthase: LF543_06485.
5. N-(L-Arginino)succinate <=> L-Arginine. N-(L-Arginino)succinate <=> Fumarate + L-Arginine (R01086, EC 4.3.2.1). Catalysed by argininosuccinate lyase: argH (LF543_06480).
6. L-Arginine <=> CO2 + Ammonia. Reaction R13308. No gene is listed for this step.

Further reactions
* (S)-3-Hydroxy-3-methylglutaryl-CoA <=> (R)-Mevalonate. (R)-Mevalonate + CoA + 2 NAD+ <=> (S)-3-Hydroxy-3-methylglutaryl-CoA + 2 NADH + 2 H+ (R02081, EC 1.1.1.88). Catalysed by hydroxymethylglutaryl-CoA reductase: LF543_05835.
* Hydrogen peroxide <=> Oxygen. 2 Hydrogen peroxide <=> Oxygen + 2 H2O (R00009, EC 1.11.1.6). Catalysed by catalase: LF543_05515.
* Glyoxylate + L-Glutamate <=> 2-Oxoglutarate + Glycine. Glycine + 2-Oxoglutarate <=> Glyoxylate + L-Glutamate (R00372, EC 2.6.1.-). Catalysed by 2-aminoadipate transaminase: LF543_00535.
* Glycine <=> L-Serine. 5,10-Methylenetetrahydrofolate + Glycine + H2O <=> Tetrahydrofolate + L-Serine (R00945, EC 2.1.2.1). Catalysed by glycine hydroxymethyltransferase: LF543_04860.
* Riboflavin <=> FMN. ATP + Riboflavin <=> ADP + FMN (R00549, EC 2.7.1.26). Catalysed by riboflavin kinase / FMN adenylyltransferase: ribF (LF543_03775).
* FMN <=> FAD. ATP + FMN <=> Diphosphate + FAD (R00161, EC 2.7.7.2). Catalysed by riboflavin kinase / FMN adenylyltransferase: ribF.
* 1,4-Dihydroxy-2-naphthoate + all-trans-Polyprenyl diphosphate <=> Demethylmenaquinol. all-trans-Polyprenyl diphosphate + 1,4-Dihydroxy-2-naphthoate <=> Demethylmenaquinol + Diphosphate + CO2 (R10757, EC 2.5.1.74). Catalysed by 1,4-dihydroxy-2-naphthoate polyprenyltransferase: LF543_00325, LF543_00460, LF543_00465.
* D-Fructose 6-phosphate <=> D-Mannose 6-phosphate. D-Mannose 6-phosphate <=> D-Fructose 6-phosphate (R00772, EC 5.3.1.8). Catalysed by mannose-6-phosphate isomerase: LF543_06170.
* Anthraniloyl-CoA <=> 2-Methylquinolin-4-ol. Anthraniloyl-CoA + 2 Malonyl-CoA <=> 2-Methylquinolin-4-ol + 3 CO2 + 3 CoA (R12049, EC 2.3.1.-). Catalysed by acyl carrier protein: LF543_01165, LF543_01225, LF543_03150.
* L-Methionine <=> S-Adenosyl-L-methionine. Orthophosphate + Diphosphate + S-Adenosyl-L-methionine <=> ATP + L-Methionine + H2O (R00177, EC 2.5.1.6). Catalysed by S-adenosylmethionine synthetase: LF543_02390.
* 2-Dehydropantoate <=> (R)-Pantoate. (R)-Pantoate + NADP+ <=> 2-Dehydropantoate + NADPH + H+ (R02472, EC 1.1.1.169). Catalysed by 2-dehydropantoate 2-reductase: LF543_00925, LF543_00930.
* L-Homoserine <=> O-Phospho-L-homoserine. ATP + L-Homoserine <=> ADP + O-Phospho-L-homoserine (R01771, EC 2.7.1.39). Catalysed by homoserine kinase: LF543_05525.
* dTDP-4-dehydro-beta-L-rhamnose <=> dTDP-L-rhamnose. dTDP-L-rhamnose + NADP+ <=> dTDP-4-dehydro-beta-L-rhamnose + NADPH + H+ (R02777, EC 1.1.1.133). Catalysed by dTDP-4-dehydrorhamnose reductase: LF543_00820.
* L-Glutamate + L-Cysteine => gamma-L-Glutamyl-L-cysteine. ATP + L-Glutamate + L-Cysteine <=> ADP + Orthophosphate + gamma-L-Glutamyl-L-cysteine (R00894, EC 6.3.2.2). Catalysed by glutamate---cysteine ligase: LF543_05190.
* trans,trans-Farnesyl diphosphate <=> di-trans,poly-cis-Undecaprenyl diphosphate. trans,trans-Farnesyl diphosphate + 8 Isopentenyl diphosphate <=> di-trans,poly-cis-Undecaprenyl diphosphate + 8 Diphosphate (R06447, EC 2.5.1.31). Catalysed by undecaprenyl diphosphate synthase: LF543_03835.
* Acyl-carrier protein + Malonyl-CoA <=> Malonyl-[acyl-carrier protein]. Malonyl-CoA + Acyl-carrier protein <=> CoA + Malonyl-[acyl-carrier protein] (R01626, EC 2.3.1.39). Catalysed by [acyl-carrier-protein] S-malonyltransferase: LF543_01170.
* Acetyl-CoA <=> Malonyl-CoA. ATP + Acetyl-CoA + HCO3- <=> ADP + Orthophosphate + Malonyl-CoA (R00742, EC 6.4.1.2). Catalysed by acetyl-CoA carboxylase, biotin carboxylase subunit: accC (LF543_01195), LF543_01240; acetyl-CoA carboxylase carboxyl transferase subunit alpha: LF543_01205, LF543_01250; acetyl-CoA carboxylase carboxyl transferase subunit beta: LF543_01200, LF543_01245; acetyl-CoA carboxylase biotin carboxyl carrier protein: LF543_01185.
* Malonyl-CoA <=> Dodecanoyl-[acyl-carrier protein]. Malonyl-CoA + Acetyl-CoA <=> Dodecanoyl-[acyl-carrier protein] (R11671). Catalysed by 3-oxoacyl-[acyl-carrier protein] reductase: LF543_01175; enoyl-[acyl-carrier protein] reductase I: fabI (LF543_01210); [acyl-carrier-protein] S-malonyltransferase: LF543_01170.
* Pyruvate <=> Phosphoenolpyruvate. ATP + Pyruvate <=> ADP + Phosphoenolpyruvate (R00200, EC 2.7.1.40). Catalysed by pyruvate kinase: pyk (LF543_03545).
* Dimethylallyl diphosphate <=> tRNA containing 6-isopentenyladenosine. Dimethylallyl diphosphate + tRNA adenine <=> Diphosphate + tRNA containing 6-isopentenyladenosine (R01122, EC 2.5.1.75). Catalysed by tRNA dimethylallyltransferase: miaA (LF543_03005).
* Menaquinone <=> Menaquinol. Menaquinone + H+ + NADH <=> Menaquinol + NAD+ (R02964, EC 1.6.5.2). Catalysed by NAD(P)H dehydrogenase (quinone): LF543_00950.
* Phylloquinol <=> Phylloquinone. Phylloquinone + NADH + H+ <=> Phylloquinol + NAD+ (R03816, EC 1.6.5.2). Catalysed by NAD(P)H dehydrogenase (quinone): LF543_00950.
* Diacetyl <=> (S)-Acetoin. Diacetyl + NADH + H+ <=> (S)-Acetoin + NAD+ (R09078, EC 1.1.1.304). Catalysed by meso-butanediol dehydrogenase / (S,S)-butanediol dehydrogenase / diacetyl reductase: LF543_00675.
* L-Histidine <=> Histamine. L-Histidine <=> Histamine + CO2 (R01167, EC 4.1.1.22). Catalysed by histidine decarboxylase: LF543_00500.
* 3-Phospho-D-glycerate <=> 3-Phospho-D-glyceroyl phosphate. ATP + 3-Phospho-D-glycerate <=> ADP + 3-Phospho-D-glyceroyl phosphate (R01512, EC 2.7.2.3). Catalysed by phosphoglycerate kinase: pgk (LF543_05145).
* 3-Phospho-D-glycerate <=> 3-Phosphonooxypyruvate. 3-Phospho-D-glycerate + NAD+ <=> 3-Phosphonooxypyruvate + NADH + H+ (R01513, EC 1.1.1.95). Catalysed by D-3-phosphoglycerate dehydrogenase / 2-oxoglutarate reductase: LF543_00665.
* L-Cystathionine <=> L-Homocysteine. L-Cystathionine + H2O <=> L-Homocysteine + Ammonia + Pyruvate (R01286, EC 4.4.1.13). Catalysed by cysteine-S-conjugate beta-lyase: LF543_06785.
* D-Glycerate <=> 2-Phospho-D-glycerate. D-Glycerate + ATP <=> 2-Phospho-D-glycerate + ADP (R08572, EC 2.7.1.165). Catalysed by glycerate 2-kinase: LF543_00350.
* 2-Phospho-D-glycerate <=> Phosphoenolpyruvate. 2-Phospho-D-glycerate <=> Phosphoenolpyruvate + H2O (R00658, EC 4.2.1.11). Catalysed by enolase 1/2/3: eno (LF543_05135).
* 2-Phospho-D-glycerate <=> 3-Phospho-D-glycerate (R01518, EC 5.4.2.11). Catalysed by 2,3-bisphosphoglycerate-dependent phosphoglycerate mutase: LF543_05495, LF543_05880.
* Ammonia <=> Carbamoyl phosphate. ATP + Ammonia + HCO3- <=> ADP + Carbamoyl phosphate + H2O (R00150, EC 2.7.2.2). Catalysed by carbamate kinase: arcC (LF543_00155).
* Ammonia <=> L-Glutamine. L-Glutamine + H2O <=> L-Glutamate + Ammonia (R00256, EC 6.3.5.5). Catalysed by carbamoyl-phosphate synthase large subunit: LF543_03330; carbamoyl-phosphate synthase small subunit: LF543_03325.
* L-Proline <=> (S)-1-Pyrroline-5-carboxylate. L-Proline + NAD+ <=> (S)-1-Pyrroline-5-carboxylate + NADH + H+ (R01248, EC 1.5.1.2). Catalysed by pyrroline-5-carboxylate reductase: LF543_01030.
* L-Proline <=> (S)-1-Pyrroline-5-carboxylate. L-Proline + NADP+ <=> (S)-1-Pyrroline-5-carboxylate + NADPH + H+ (R01251, EC 1.5.1.2). Catalysed by pyrroline-5-carboxylate reductase: LF543_01030.
* ATP + Glycerol <=> ADP + sn-Glycerol 3-phosphate (R00847, EC 2.7.1.30). Catalysed by glycerol kinase: glpK (LF543_03215), glpK (LF543_06095).
* Links Glycerol and Glycerone. Glycerol + NAD+ <=> Glycerone + NADH + H+ (R01034, EC 1.1.1.6). Catalysed by glycerol dehydrogenase: LF543_00970.
* Phosphatidate <=> CDP-diacylglycerol. CTP + Phosphatidate <=> Diphosphate + CDP-diacylglycerol (R01799, EC 2.7.7.41). Catalysed by phosphatidate cytidylyltransferase: LF543_03830.
* Phosphatidate <=> 1-Acyl-sn-glycerol 3-phosphate. Phosphatidate + CoA <=> 1-Acyl-sn-glycerol 3-phosphate + Acyl-CoA (R02241, EC 2.3.1.51). Catalysed by 1-acyl-sn-glycerol-3-phosphate acyltransferase: LF543_03885.
* 1,2-Diacyl-sn-glycerol <=> Phosphatidate. ATP + 1,2-Diacyl-sn-glycerol <=> ADP + Phosphatidate (R02240, EC 2.7.1.107). Catalysed by diacylglycerol kinase (ATP): LF543_02115.
* sn-Glycerol 3-phosphate <=> Glycerone phosphate. sn-Glycerol 3-phosphate + NAD+ <=> Glycerone phosphate + NADH + H+ (R00842, EC 1.1.1.94). Catalysed by glycerol-3-phosphate dehydrogenase (NAD(P)+): LF543_05235.
* sn-Glycerol 3-phosphate <=> Glycerone phosphate. sn-Glycerol 3-phosphate + NADP+ <=> Glycerone phosphate + NADPH + H+ (R00844, EC 1.1.1.94). Catalysed by glycerol-3-phosphate dehydrogenase (NAD(P)+): LF543_05235.
* sn-Glycerol 3-phosphate <=> 1-Acyl-sn-glycerol 3-phosphate. Acyl phosphate + sn-Glycerol 3-phosphate <=> 1-Acyl-sn-glycerol 3-phosphate + Orthophosphate (R12241, EC 2.3.1.275). Catalysed by acyl phosphate:glycerol-3-phosphate acyltransferase: plsY (LF543_03395).
* D-Ribulose 5-phosphate <=> D-Xylulose 5-phosphate (R01529, EC 5.1.3.1). Catalysed by ribulose-phosphate 3-epimerase: LF543_03115.
* D-Fructose 1,6-bisphosphate <=> Glycerone phosphate + D-Glyceraldehyde 3-phosphate (R01068, EC 4.1.2.13). Catalysed by fructose-bisphosphate aldolase, class II: fba (LF543_01330).
* D-Glyceraldehyde 3-phosphate <=> Glycerone phosphate (R01015, EC 5.3.1.1). Catalysed by triosephosphate isomerase (TIM): LF543_05140.
* D-Glyceraldehyde 3-phosphate <=> 3-Phospho-D-glyceroyl phosphate. D-Glyceraldehyde 3-phosphate + Orthophosphate + NAD+ <=> 3-Phospho-D-glyceroyl phosphate + NADH + H+ (R01061, EC 1.2.1.12). Catalysed by glyceraldehyde 3-phosphate dehydrogenase (phosphorylating): gap (LF543_05150).
* D-Ribose 5-phosphate <=> 5-Phospho-alpha-D-ribose 1-diphosphate. ATP + D-Ribose 5-phosphate <=> AMP + 5-Phospho-alpha-D-ribose 1-diphosphate (R01049, EC 2.7.6.1). Catalysed by ribose-phosphate pyrophosphokinase: prs (LF543_04150), LF543_05770.
* D-Ribose 5-phosphate <=> D-Ribulose 5-phosphate (R01056, EC 5.3.1.6). Catalysed by ribose 5-phosphate isomerase A: rpiA (LF543_05490).
* L-2-Aminoadipate <=> 2-Oxoadipate. L-2-Aminoadipate + 2-Oxoglutarate <=> 2-Oxoadipate + L-Glutamate (R01939, EC 2.6.1.39). Catalysed by 2-aminoadipate transaminase: LF543_00535.
* 2,3,4,5-Tetrahydrodipicolinate <=> N-Acetyl-L-2-amino-6-oxopimelate. 2,3,4,5-Tetrahydrodipicolinate + Acetyl-CoA + H2O <=> N-Acetyl-L-2-amino-6-oxopimelate + CoA (R04364, EC 2.3.1.89). Catalysed by tetrahydrodipicolinate N-acetyltransferase: dapD (LF543_01725).
* L-Arginine <=> L-Citrulline. L-Arginine + H2O <=> L-Citrulline + Ammonia (R00552, EC 3.5.3.6). Catalysed by arginine deiminase: LF543_00140, arcA (LF543_00410).
* (S)-Malate <=> Fumarate. (S)-Malate <=> Fumarate + H2O (R01082, EC 4.2.1.2). Catalysed by fumarate hydratase, class II: LF543_01285.
* D-Glucose 1-phosphate <=> alpha-D-Glucose 6-phosphate (R00959, EC 5.4.2.2). Catalysed by phosphoglucomutase: LF543_01040.
* alpha-D-Glucose 6-phosphate <=> beta-D-Glucose 6-phosphate (R02739, EC 5.3.1.9). Catalysed by glucose-6-phosphate isomerase: LF543_04945.
* beta-D-Glucose 6-phosphate <=> D-Glucono-1,5-lactone 6-phosphate. beta-D-Glucose 6-phosphate + NADP+ <=> D-Glucono-1,5-lactone 6-phosphate + NADPH + H+ (R02736, EC 1.1.1.363, 1.1.1.49). Catalysed by glucose-6-phosphate 1-dehydrogenase: LF543_06440.
* D-Glucono-1,5-lactone 6-phosphate <=> 6-Phospho-D-gluconate. D-Glucono-1,5-lactone 6-phosphate + H2O <=> 6-Phospho-D-gluconate (R02035, EC 3.1.1.31). Catalysed by 6-phosphogluconolactonase: LF543_05035, LF543_05195.
* 6-Phospho-D-gluconate <=> D-Ribulose 5-phosphate. 6-Phospho-D-gluconate + NADP+ <=> D-Ribulose 5-phosphate + CO2 + NADPH + H+ (R01528, EC 1.1.1.44). Catalysed by 6-phosphogluconate dehydrogenase: gndA (LF543_06445).
* 6-Phospho-D-gluconate <=> D-Ribulose 5-phosphate. 6-Phospho-D-gluconate + NAD+ <=> D-Ribulose 5-phosphate + CO2 + NADH + H+ (R10221, EC 1.1.1.343). Catalysed by 6-phosphogluconate dehydrogenase: gndA.
* beta-D-Glucose 6-phosphate <=> D-Glucono-1,5-lactone 6-phosphate. beta-D-Glucose 6-phosphate + NAD+ <=> D-Glucono-1,5-lactone 6-phosphate + NADH + H+ (R10907, EC 1.1.1.363). Catalysed by glucose-6-phosphate 1-dehydrogenase: LF543_06440.
* alpha-D-Glucose 6-phosphate <=> beta-D-Fructose 6-phosphate (R02740, EC 5.3.1.9). Catalysed by glucose-6-phosphate isomerase: LF543_04945.
* alpha-D-Glucose 6-phosphate <=> D-Fructose 6-phosphate (R13199, EC 5.3.1.9). Catalysed by glucose-6-phosphate isomerase: LF543_04945.
* D-Glucose 1-phosphate <=> D-Glucose 6-phosphate (R08639, EC 5.4.2.2). Catalysed by phosphoglucomutase: LF543_01040.
* D-Glucose 6-phosphate <=> D-Glucose. ATP + D-Glucose <=> ADP + D-Glucose 6-phosphate (R00299, EC 2.7.1.2). Catalysed by glucokinase: LF543_02990.
* D-Gluconic acid <=> 6-Phospho-D-gluconate. ATP + D-Gluconic acid <=> ADP + 6-Phospho-D-gluconate (R01737, EC 2.7.1.12). Catalysed by gluconokinase: gntK (LF543_02130).
* D-Glucose 6-phosphate <=> D-Fructose 6-phosphate (R00771, EC 5.3.1.9). Catalysed by glucose-6-phosphate isomerase: LF543_04945.
* 1D-myo-Inositol 3-phosphate <=> myo-Inositol. 1D-myo-Inositol 3-phosphate + H2O <=> myo-Inositol + Orthophosphate (R01187, EC 3.1.3.25). Catalysed by myo-inositol-1(or 4)-monophosphatase: LF543_04110.
* AMP <=> ADP. ATP + AMP <=> 2 ADP (R00127, EC 2.7.4.3). Catalysed by adenylate kinase: LF543_02000.
* IMP <=> Xanthosine 5'-phosphate. IMP + NAD+ + H2O <=> Xanthosine 5'-phosphate + NADH + H+ (R01130, EC 1.1.1.205). Catalysed by IMP dehydrogenase: LF543_00585.
* Xanthosine 5'-phosphate <=> Xanthine. Xanthosine 5'-phosphate + Diphosphate <=> Xanthine + 5-Phospho-alpha-D-ribose 1-diphosphate (R02142, EC 2.4.2.22, 2.4.2.8). Catalysed by hypoxanthine phosphoribosyltransferase: hpt (LF543_05645); xanthine phosphoribosyltransferase: LF543_01860.
* Xanthosine 5'-phosphate <=> Xanthosine. Xanthosine 5'-phosphate + H2O <=> Xanthosine + Orthophosphate (R02719, EC 3.1.3.5). Catalysed by 5'-nucleotidase: LF543_01335.
* L-Asparagine <=> L-Aspartate. ATP + L-Aspartate + L-Glutamine + H2O <=> AMP + Diphosphate + L-Asparagine + L-Glutamate (R00578, EC 6.3.5.4). Catalysed by asparagine synthase (glutamine-hydrolysing): asnB (LF543_05165).
* (S)-Lactate <=> Pyruvate. (S)-Lactate + NAD+ <=> Pyruvate + NADH + H+ (R00703, EC 1.1.1.27). Catalysed by L-lactate dehydrogenase: LF543_05685, LF543_06790.
* Ethanol <=> Acetaldehyde. Ethanol + NAD+ <=> Acetaldehyde + NADH + H+ (R00754, EC 1.1.1.1). Catalysed by alcohol dehydrogenase: LF543_06685; acetaldehyde dehydrogenase / alcohol dehydrogenase: adhE (LF543_06285); alcohol dehydrogenase, propanol-preferring: adhP (LF543_01110), LF543_02360.
* beta-D-Glucose <=> beta-D-Glucose 6-phosphate. ATP + beta-D-Glucose <=> ADP + beta-D-Glucose 6-phosphate (R01600, EC 2.7.1.2). Catalysed by glucokinase: LF543_02990.
* alpha-D-Glucose <=> alpha-D-Glucose 6-phosphate. ATP + alpha-D-Glucose <=> ADP + alpha-D-Glucose 6-phosphate (R01786, EC 2.7.1.2). Catalysed by glucokinase: LF543_02990.
* (S)-3-Hydroxybutanoyl-CoA <=> Acetoacetyl-CoA. (S)-3-Hydroxybutanoyl-CoA + NAD+ <=> Acetoacetyl-CoA + NADH + H+ (R01975, EC 1.1.1.35). Catalysed by 3-hydroxyacyl-CoA dehydrogenase: LF543_05005.
* N6-Acetyl-LL-2,6-diaminoheptanedioate <=> LL-2,6-Diaminoheptanedioate. N6-Acetyl-LL-2,6-diaminoheptanedioate + H2O <=> Acetate + LL-2,6-Diaminoheptanedioate (R02733, EC 3.5.1.47). Catalysed by N-acetyldiaminopimelate deacetylase: LF543_01730.
* (R,R)-Butane-2,3-diol <=> (R)-Acetoin. (R,R)-Butane-2,3-diol + NAD+ <=> (R)-Acetoin + NADH + H+ (R02946, EC 1.1.1.4). Catalysed by meso-butanediol dehydrogenase / (S,S)-butanediol dehydrogenase / diacetyl reductase: LF543_00675.
* (S,S)-Butane-2,3-diol <=> (S)-Acetoin. (S,S)-Butane-2,3-diol + NAD+ <=> (S)-Acetoin + NADH + H+ (R03707, EC 1.1.1.76). Catalysed by meso-butanediol dehydrogenase / (S,S)-butanediol dehydrogenase / diacetyl reductase: LF543_00675.
* Aminoimidazole ribotide <=> 5-Carboxyamino-1-(5-phospho-D-ribosyl)imidazole. ATP + Aminoimidazole ribotide + HCO3- <=> ADP + Orthophosphate + 5-Carboxyamino-1-(5-phospho-D-ribosyl)imidazole (R07404, EC 6.3.4.18). Catalysed by 5-(carboxyamino)imidazole ribonucleotide synthase: LF543_02080.
* 1-(5'-Phosphoribosyl)-5-amino-4-(N-succinocarboxamide)-imidazole <=> 1-(5'-Phosphoribosyl)-5-amino-4-imidazolecarboxamide. 1-(5'-Phosphoribosyl)-5-amino-4-(N-succinocarboxamide)-imidazole <=> Fumarate + 1-(5'-Phosphoribosyl)-5-amino-4-imidazolecarboxamide (R04559, EC 4.3.2.2). Catalysed by adenylosuccinate lyase: purB (LF543_01275).
* (2S,3S)-3-Hydroxy-2-methylbutanoyl-CoA <=> 2-Methylacetoacetyl-CoA. (2S,3S)-3-Hydroxy-2-methylbutanoyl-CoA + NAD+ <=> 2-Methylacetoacetyl-CoA + NADH + H+ (R04203, EC 1.1.1.35). Catalysed by 3-hydroxyacyl-CoA dehydrogenase: LF543_05005.
* N6-Acetyl-LL-2,6-diaminoheptanedioate <=> N-Acetyl-L-2-amino-6-oxopimelate. N6-Acetyl-LL-2,6-diaminoheptanedioate + 2-Oxoglutarate <=> N-Acetyl-L-2-amino-6-oxopimelate + L-Glutamate (R04467, EC 2.6.1.-). Catalysed by aminotransferase: LF543_01750.
* meso-2,3-Butanediol <=> (R)-Acetoin. meso-2,3-Butanediol + NAD+ <=> (R)-Acetoin + NADH + H+ (R10505, EC 1.1.1.-). Catalysed by meso-butanediol dehydrogenase / (S,S)-butanediol dehydrogenase / diacetyl reductase: LF543_00675.
* UDP-glucose <=> D-Glucose 1-phosphate. UTP + D-Glucose 1-phosphate <=> Diphosphate + UDP-glucose (R00289, EC 2.7.7.9). Catalysed by UTP--glucose-1-phosphate uridylyltransferase: galU (LF543_05230).
* D-Fructose <=> D-Fructose 6-phosphate. ATP + D-Fructose <=> ADP + D-Fructose 6-phosphate (R00760, EC 2.7.1.4). Catalysed by fructokinase: LF543_06925.

Other genes on the map
* plsX (LF543_03145): phosphate acyltransferase PlsX [K03621; EC 2.3.1.274]

Modules complete in this genome
* C10-C20 isoprenoid biosynthesis, bacteria (M00364)

Related pathways
* Glycolysis / Gluconeogenesis; Pentose phosphate pathway; Ubiquinone and other terpenoid-quinone biosynthesis; Arginine biosynthesis; Purine metabolism; Alanine, aspartate and glutamate metabolism; Glycine, serine and threonine metabolism; Monobactam biosynthesis; Cysteine and methionine metabolism; Valine, leucine and isoleucine degradation; Lysine biosynthesis; Tryptophan metabolism; Starch and sucrose metabolism; Streptomycin biosynthesis; Glycerophospholipid metabolism; Glyoxylate and dicarboxylate metabolism; Butanoate metabolism; Riboflavin metabolism; Pantothenate and CoA biosynthesis; Terpenoid backbone biosynthesis
